AGORA2 Staphylococcus aureus M0646: Peptide metabolism
Organism: Staphylococcus aureus M0646
18 reactions and 3 genes.

1. Hydrolysis of L-alanyl-L-aspartate, EC 3.4.11.23
   L-alanyl-L-aspartate + H2O <=> L-alanine + L-aspartate  (cytosol)
   Genes: B709_RS05375 or B709_RS13690 or B709_RS17180

2. Hydrolysis of L-alanyl-L-glutamine, EC 3.4.11.23
   L-alanyl-L-glutamine + H2O <=> L-alanine + L-glutamine  (cytosol)
   Genes: B709_RS05375 or B709_RS13690 or B709_RS17180

3. Hydrolysis of L-alanyl-L-glutamate, EC 3.4.11.23
   L-alanyl-L-glutamate + H2O <=> L-alanine + L-glutamate  (cytosol)
   Genes: B709_RS05375 or B709_RS13690 or B709_RS17180

4. Hydrolysis of L-alanylglycine, EC 3.4.11.23
   L-alanylglycine + H2O <=> L-alanine + Glycine  (cytosol)
   Genes: B709_RS05375 or B709_RS13690 or B709_RS17180

5. Hydrolysis of L-alanyl-L-histidine, EC 3.4.11.23
   L-alanyl-L-histidine + H2O <=> L-alanine + L-histidine  (cytosol)
   Genes: B709_RS05375 or B709_RS13690 or B709_RS17180

6. Hydrolysis of L-alanyl-L-leucine, EC 3.4.11.23
   L-alanyl-L-leucine + H2O <=> L-alanine + L-leucine  (cytosol)
   Genes: B709_RS05375 or B709_RS13690 or B709_RS17180

7. Hydrolysis of L-alanyl-L-threonine, EC 3.4.11.23
   L-alanyl-L-threonine + H2O <=> L-alanine + L-threonine  (cytosol)
   Genes: B709_RS05375 or B709_RS13690 or B709_RS17180

8. Hydrolysis of L-methionyl-L-alanine, EC 3.4.11.23
   H2O + L-methionyl-L-alanine <=> L-alanine + L-methionine  (cytosol)
   Genes: B709_RS05375 or B709_RS13690 or B709_RS17180

9. Hydrolysis of Glycyl-L-methionine, EC 3.4.11.23
   Glycyl-L-methionine + H2O <=> Glycine + L-methionine  (cytosol)
   Genes: B709_RS05375 or B709_RS13690 or B709_RS17180

10. Hydrolysis of Glycyl-L-asparagine, EC 3.4.11.23
   Glycyl-L-asparagine + H2O <=> L-asparagine + Glycine  (cytosol)
   Genes: B709_RS05375 or B709_RS13690 or B709_RS17180

11. Hydrolysis of Glycyl-L-aspartate, EC 3.4.11.23
   Glycyl-L-aspartate + H2O <=> L-aspartate + Glycine  (cytosol)
   Genes: B709_RS05375 or B709_RS13690 or B709_RS17180

12. Hydrolysis of Glycyl-L-glutamine, EC 3.4.11.23
   Glycyl-L-glutamine + H2O <=> L-glutamine + Glycine  (cytosol)
   Genes: B709_RS05375 or B709_RS13690 or B709_RS17180

13. Hydrolysis of Glycyl-L-glutamate, EC 3.4.11.23
   Glycyl-L-glutamate + H2O <=> L-glutamate + Glycine  (cytosol)
   Genes: B709_RS05375 or B709_RS13690 or B709_RS17180

14. Hydrolysis of Glycylleucine, EC 3.4.11.2
   Glycylleucine + H2O <=> Glycine + L-leucine  (cytosol)
   Genes: B709_RS05375 or B709_RS13690 or B709_RS17180

15. Hydrolysis of Glycylphenylalanine, EC 3.4.11.2
   Glycylphenylalanine + H2O <=> Glycine + L-phenylalanine  (cytosol)
   Genes: B709_RS05375 or B709_RS13690 or B709_RS17180

16. Hydrolysis of Prolylglycine, EC 3.4.13.18
   Glycylproline + H2O <=> Glycine + L-proline  (cytosol)
   Genes: B709_RS05375 or B709_RS13690 or B709_RS17180

17. Hydrolysis of Glycyl-L-tyrosine, EC 3.4.11.23
   Glycyl-L-tyrosine + H2O <=> Glycine + L-tyrosine  (cytosol)
   Genes: B709_RS05375 or B709_RS13690 or B709_RS17180

18. Gly-Cys aminopeptidase
   Gly-Cys + H2O => L-cysteine + Glycine  (cytosol)
   Genes: B709_RS05375 or B709_RS13690 or B709_RS17180